Propanoate metabolism in an organism or community that the file does not name
Subsystem of Shewanella_sp_A9_bc55_testmultiplegenomes (TheMEMOLab/SalmonMicrobialGenomeAtlas_SMGA), a genome-scale metabolic model of an organism or community that the file does not name. It holds 7 reactions and 15 genes.

1. Acetoacetyl Coenzyme A:Acetate Coa-Transferase, EC 6.2.1.16
   Acetoacetate + ATP + CoA -> Acetoacetyl-CoA + AMP + Diphosphate  (cytosol)
   Genes: (Shewanella_sp._A9_bc55__testmultiplegenomes.RAST.CDS.1390 or Shewanella_sp._A9_bc55__testmultiplegenomes.RAST.CDS.1391) and (Shewanella_sp._A9_bc55__testmultiplegenomes.RAST.CDS.2935 or Shewanella_sp._A9_bc55__testmultiplegenomes.RAST.CDS.2565 or Shewanella_sp._A9_bc55__testmultiplegenomes.RAST.CDS.287 or Shewanella_sp._A9_bc55__testmultiplegenomes.RAST.CDS.2566 or Shewanella_sp._A9_bc55__testmultiplegenomes.RAST.CDS.2122 or Shewanella_sp._A9_bc55__testmultiplegenomes.RAST.CDS.1473)

2. Acylyl-CoA reductase
   H+ + NADPH + acryloyl-CoA(4-) <-> NADP+ + Propanoyl-CoA  (cytosol)
   Genes: Shewanella_sp._A9_bc55__testmultiplegenomes.RAST.CDS.2639

3. 2-Methylcitrate Synthase, EC 2.3.3.5
   H2O + Oxaloacetate + Propanoyl-CoA -> 2-methylcitrate(3-) + CoA + H+  (cytosol)
   Genes: Shewanella_sp._A9_bc55__testmultiplegenomes.RAST.CDS.774

4. Phosphate acetyltransferase, EC 2.3.1.222, 2.3.1.8
   phosphate + Propanoyl-CoA -> CoA + Propanoyl phosphate  (cytosol)
   Genes: Shewanella_sp._A9_bc55__testmultiplegenomes.RAST.CDS.197 or Shewanella_sp._A9_bc55__testmultiplegenomes.RAST.CDS.3290

5. 2-Methylisocitrate Dehydratase, EC 4.2.1.99
   (Z)-but-2-ene-1,2,3-tricarboxylate + H2O <-> (2S,3R)-3-hydroxybutane-1,2,3-tricarboxylate  (cytosol)
   Genes: Shewanella_sp._A9_bc55__testmultiplegenomes.RAST.CDS.3421

6. methylisocitrate lyase, EC 4.1.3.30
   (2S,3R)-3-hydroxybutane-1,2,3-tricarboxylate <-> Pyruvate + Succinate  (cytosol)
   Genes: Shewanella_sp._A9_bc55__testmultiplegenomes.RAST.CDS.775

7. 2-Oxobutanoate formate lyase, EC 2.3.1, 2.3.1.54
   2-Oxobutanoate + CoA -> Formate + Propanoyl-CoA  (cytosol)
   Genes: Shewanella_sp._A9_bc55__testmultiplegenomes.RAST.CDS.201

Genes: Shewanella_sp._A9_bc55__testmultiplegenomes.RAST.CDS.1390, Shewanella_sp._A9_bc55__testmultiplegenomes.RAST.CDS.1391, Shewanella_sp._A9_bc55__testmultiplegenomes.RAST.CDS.2935, Shewanella_sp._A9_bc55__testmultiplegenomes.RAST.CDS.2565, Shewanella_sp._A9_bc55__testmultiplegenomes.RAST.CDS.287, Shewanella_sp._A9_bc55__testmultiplegenomes.RAST.CDS.2566, Shewanella_sp._A9_bc55__testmultiplegenomes.RAST.CDS.2122, Shewanella_sp._A9_bc55__testmultiplegenomes.RAST.CDS.1473, Shewanella_sp._A9_bc55__testmultiplegenomes.RAST.CDS.2639, Shewanella_sp._A9_bc55__testmultiplegenomes.RAST.CDS.775, Shewanella_sp._A9_bc55__testmultiplegenomes.RAST.CDS.774, Shewanella_sp._A9_bc55__testmultiplegenomes.RAST.CDS.3421, Shewanella_sp._A9_bc55__testmultiplegenomes.RAST.CDS.201, Shewanella_sp._A9_bc55__testmultiplegenomes.RAST.CDS.197, Shewanella_sp._A9_bc55__testmultiplegenomes.RAST.CDS.3290